One subsystem of Path2Models BMID000000142824, a genome-scale metabolic model of Neisseria meningitidis serogroup B (strain M01-240149): 2 reactions and 2 genes.
The model assigns no subsystems; reactions are grouped by the KEGG pathway of their KEGG reaction, so a group may be only a fragment of its pathway. Arrows are two-way because the pipeline did not curate directions.

1. L-tyrosine:2-oxoglutarate aminotransferase, EC 2.6.1.1, 2.6.1.5, 2.6.1.57, 2.6.1.9
   2-oxoglutarate + L-tyrosine zwitterion <-> 3-(4-hydroxyphenyl)pyruvate + L-glutamate  (intracellular)
   Genes: NMBM01240149_0598 or NMBM01240149_0505

2. L-Tyrosine:oxygen oxidoreductase (deaminating), EC 1.4.3.2
   H(+) + H2O + dioxygen + L-tyrosine zwitterion <-> H(+) + NH4(+) + 3-(4-hydroxyphenyl)pyruvate + hydrogen peroxide  (intracellular)
   Genes: NMBM01240149_0505 or NMBM01240149_0598

Genes: NMBM01240149_0598, NMBM01240149_0505

Subsystem: Isoquinoline alkaloid biosynthesis